One subsystem of unknown_taxon_SEED_model (freiburgermsu/CommScores), a genome-scale metabolic model of an organism or community that the file does not name: 26 reactions and 38 genes.
The model file names no subsystems; reactions are grouped by the subsystem or pathway that their identifiers have in BiGG, VMH, KEGG or MetaCyc, so a group may be only a fragment of its pathway.

reaction | equation | compartment | EC | gene rule | PMID
3 O alpha D Galactosyl 1D myo inositol galactohydrolase | H2O + Galactinol <-> Galactose + L-Inositol | cytosol | 3.2.1.22 | SF1_S9_assembly.RAST.CDS.3862 or SF1_S9_assembly.RAST.CDS.3862_mRNA | -
Epimelibiose galactohydrolase | H2O + Epimelibiose <-> Galactose + D-Mannose | cytosol | 3.2.1.22 | SF1_S9_assembly.RAST.CDS.3862 or SF1_S9_assembly.RAST.CDS.3862_mRNA | -
melibiose galactohydrolase | H2O + Melibiose <-> D-Glucose + Galactose | cytosol | 3.2.1.22 | SF1_S9_assembly.RAST.CDS.3862 or SF1_S9_assembly.RAST.CDS.3862_mRNA | -
Galactosylglycerol galactohydrolase | H2O + Galactosylglycerol <-> Glycerol + Galactose | cytosol | 3.2.1.22 | SF1_S9_assembly.RAST.CDS.3862 or SF1_S9_assembly.RAST.CDS.3862_mRNA | -
ATP:D-galactose 1-phosphotransferase | ATP + Galactose -> ADP + H+ + D-Galactose 1-phosphate | cytosol | 2.7.1.6 | SF1_S9_assembly.RAST.CDS.4892 or SF1_S9_assembly.RAST.CDS.4892_mRNA | -
UTP alpha D galactose 1 phosphate uridylyltransferase | UTP + D-Galactose 1-phosphate -> PPi + UDP-galactose | cytosol | 2.7.7.10 | SF1_S9_assembly.RAST.CDS.4893 or SF1_S9_assembly.RAST.CDS.4893_mRNA | -
UDPglucose 4-epimerase | UDP-glucose <-> UDP-galactose | cytosol | 5.1.3.2 | SF1_S9_assembly.RAST.CDS.177 or SF1_S9_assembly.RAST.CDS.177_mRNA or SF1_S9_assembly.RAST.CDS.4127 or SF1_S9_assembly.RAST.CDS.4127_mRNA | -
UDPglucose:alpha-D-galactose-1-phosphate uridylyltransferase | UDP-glucose + D-Galactose 1-phosphate <-> UDP-galactose + Glucose-1-phosphate | cytosol | 2.7.7.12 | SF1_S9_assembly.RAST.CDS.4893 or SF1_S9_assembly.RAST.CDS.4893_mRNA | -
ATP:D-galactose 1-phosphotransferase | ATP + alpha-D-Galactose <-> ADP + H+ + D-Galactose 1-phosphate | cytosol | 2.7.1.6 | SF1_S9_assembly.RAST.CDS.4892 or SF1_S9_assembly.RAST.CDS.4892_mRNA | -
Melibiitol galactohydrolase | H2O + Melibiitol <-> Galactose + Sorbitol | cytosol | 3.2.1.22 | SF1_S9_assembly.RAST.CDS.3862 or SF1_S9_assembly.RAST.CDS.3862_mRNA | -
D galactose 1 epimerase | Galactose <-> alpha-D-Galactose | cytosol | - | SF1_S9_assembly.RAST.CDS.3997 or SF1_S9_assembly.RAST.CDS.3997_mRNA or SF1_S9_assembly.RAST.CDS.4891 or SF1_S9_assembly.RAST.CDS.4891_mRNA | -
Lactose galactohydrolase | H2O + LACT <-> Galactose + ALPHA-D-GLUCOSE | cytosol | 3.2.1.108, 3.2.1.23 | SF1_S9_assembly.RAST.CDS.1035 or SF1_S9_assembly.RAST.CDS.1035_mRNA | -
Stachyose fructohydrolase | H2O + Stachyose <-> D-Fructose + Manninotriose | cytosol | 3.2.1.26 | SF1_S9_assembly.RAST.CDS.68 or SF1_S9_assembly.RAST.CDS.68_mRNA | -
rxn03838 | H2O + Manninotriose -> Galactose + Melibiose | cytosol | 3.2.1.22 | SF1_S9_assembly.RAST.CDS.3862 or SF1_S9_assembly.RAST.CDS.3862_mRNA | -
ATP:2-dehydro-3-deoxy-galactonokinase | ATP + 2-Dehydro-3-deoxy-D-galactonate -> ADP + H+ + 2-Dehydro-3-deoxy-D-galactonate 6-phosphate | cytosol | 2.7.1.178, 2.7.1.58 | SF1_S9_assembly.RAST.CDS.3716 or SF1_S9_assembly.RAST.CDS.3716_mRNA or SF1_S9_assembly.RAST.CDS.3729 or SF1_S9_assembly.RAST.CDS.3729_mRNA | -
2 dehydro 3 deoxy D galactonate 6 phosphate D glyceraldehyde 3 phosphate lyase pyruvate forming | 2-Dehydro-3-deoxy-D-galactonate 6-phosphate <-> Pyruvate + Glyceraldehyde3-phosphate | cytosol | 4.1.2.21, 4.1.2.55 | SF1_S9_assembly.RAST.CDS.3717 or SF1_S9_assembly.RAST.CDS.3717_mRNA | -
D tagatose 1 6 bisphosphate D glyceraldehyde 3 phosphate lyase glycerone phosphate forming | D-Tagatose 1,6-biphosphate <-> Glycerone-phosphate + Glyceraldehyde3-phosphate | cytosol | 4.1.2.40 | (SF1_S9_assembly.RAST.CDS.4288 or SF1_S9_assembly.RAST.CDS.4288_mRNA) or (SF1_S9_assembly.RAST.CDS.4414 or SF1_S9_assembly.RAST.CDS.4414_mRNA or SF1_S9_assembly.RAST.CDS.4764 or SF1_S9_assembly.RAST.CDS.4764_mRNA) | -
Galactitol-1-phosphate:NAD oxidoreductase | NAD + Galactitol 1-phosphate <-> NADH + H+ + D-Tagatose 6-phosphate | cytosol | 1.1.1.-, 1.1.1.251 | SF1_S9_assembly.RAST.CDS.4769 or SF1_S9_assembly.RAST.CDS.4769_mRNA | -
UTP:D-Tagatose 6-phosphate 1-phosphotransferase | UTP + D-Tagatose 6-phosphate -> UDP + H+ + D-Tagatose 1,6-biphosphate | cytosol | 2.7.1.11 | SF1_S9_assembly.RAST.CDS.3172 or SF1_S9_assembly.RAST.CDS.3172_mRNA | -
ATP:D-tagatose-6-phosphate 1-phosphotransferase | ATP + D-Tagatose 6-phosphate <-> ADP + H+ + D-Tagatose 1,6-biphosphate | cytosol | 2.7.1.11, 2.7.1.144, 2.7.1.56 | SF1_S9_assembly.RAST.CDS.3172 or SF1_S9_assembly.RAST.CDS.3172_mRNA | -
ITP:D-Tagatose 6-phosphate 1-phosphotransferase | ITP + D-Tagatose 6-phosphate <-> H+ + IDP + D-Tagatose 1,6-biphosphate | cytosol | 2.7.1.11 | SF1_S9_assembly.RAST.CDS.3172 or SF1_S9_assembly.RAST.CDS.3172_mRNA | -
CTP:D-Tagatose 6-phosphate 1-phosphotransferase | CTP + D-Tagatose 6-phosphate -> H+ + CDP + D-Tagatose 1,6-biphosphate | cytosol | 2.7.1.11 | SF1_S9_assembly.RAST.CDS.3172 or SF1_S9_assembly.RAST.CDS.3172_mRNA | -
N-Acetyl-D-galactosamine 6-phosphate amidohydrolase | H2O + N-Acetyl-D-galactosamine 6-phosphate <-> Acetate + D-Galactosamine 6-phosphate | cytosol | 3.5.1.25 | SF1_S9_assembly.RAST.CDS.4783 or SF1_S9_assembly.RAST.CDS.4783_mRNA or SF1_S9_assembly.RAST.CDS.5027 or SF1_S9_assembly.RAST.CDS.5027_mRNA | -
a-galactosidase (stachyose) | H2O + Stachyose -> Galactose + Melitose | cytosol | 3.2.1.22 | SF1_S9_assembly.RAST.CDS.3862 or SF1_S9_assembly.RAST.CDS.3862_mRNA | -
Raffinose galactohydrolase | H2O + Melitose -> Sucrose + Galactose | cytosol | 3.2.1.22 | SF1_S9_assembly.RAST.CDS.3862 or SF1_S9_assembly.RAST.CDS.3862_mRNA | -
sucrose glucohydrolase | H2O + Sucrose -> D-Glucose + D-Fructose | cytosol | 3.2.1.10, 3.2.1.20, 3.2.1.48 | SF1_S9_assembly.RAST.CDS.68 or SF1_S9_assembly.RAST.CDS.68_mRNA | -

Genes: SF1_S9_assembly.RAST.CDS.3172, SF1_S9_assembly.RAST.CDS.3172_mRNA, SF1_S9_assembly.RAST.CDS.3862, SF1_S9_assembly.RAST.CDS.3862_mRNA, SF1_S9_assembly.RAST.CDS.68, SF1_S9_assembly.RAST.CDS.68_mRNA, SF1_S9_assembly.RAST.CDS.177, SF1_S9_assembly.RAST.CDS.177_mRNA, SF1_S9_assembly.RAST.CDS.4127, SF1_S9_assembly.RAST.CDS.4127_mRNA, SF1_S9_assembly.RAST.CDS.3716, SF1_S9_assembly.RAST.CDS.3716_mRNA, SF1_S9_assembly.RAST.CDS.3729, SF1_S9_assembly.RAST.CDS.3729_mRNA, SF1_S9_assembly.RAST.CDS.4288, SF1_S9_assembly.RAST.CDS.4288_mRNA, SF1_S9_assembly.RAST.CDS.4414, SF1_S9_assembly.RAST.CDS.4414_mRNA, SF1_S9_assembly.RAST.CDS.4764, SF1_S9_assembly.RAST.CDS.4764_mRNA, SF1_S9_assembly.RAST.CDS.4769, SF1_S9_assembly.RAST.CDS.4769_mRNA, SF1_S9_assembly.RAST.CDS.4893, SF1_S9_assembly.RAST.CDS.4893_mRNA, SF1_S9_assembly.RAST.CDS.4783, SF1_S9_assembly.RAST.CDS.4783_mRNA, SF1_S9_assembly.RAST.CDS.5027, SF1_S9_assembly.RAST.CDS.5027_mRNA, SF1_S9_assembly.RAST.CDS.3717, SF1_S9_assembly.RAST.CDS.3717_mRNA, SF1_S9_assembly.RAST.CDS.4892, SF1_S9_assembly.RAST.CDS.4892_mRNA, SF1_S9_assembly.RAST.CDS.3997, SF1_S9_assembly.RAST.CDS.3997_mRNA, SF1_S9_assembly.RAST.CDS.4891, SF1_S9_assembly.RAST.CDS.4891_mRNA, SF1_S9_assembly.RAST.CDS.1035, SF1_S9_assembly.RAST.CDS.1035_mRNA

Subsystem: Galactose metabolism